Citric acid cycle in Helicobacter pylori UM066
Subsystem of AGORA2 Helicobacter pylori UM066, a genome-scale metabolic model of Helicobacter pylori UM066, version 2.01. It holds 15 reactions and 13 genes.
Reactions are grouped by the subsystem they have in other AGORA2 strains.

1. aconitase (half-reaction A, Citrate hydro-lyase), EC 4.2.1.3
   Citrate <-> cis-Aconitate + H2O  (cytoplasm)
   Genes: N201_RS11065
   MetaNetX MNXR443

2. aconitase (half-reaction B, Isocitrate hydro-lyase), EC 4.2.1.3
   cis-Aconitate + H2O <-> Isocitrate  (cytoplasm)
   Genes: N201_RS11065
   MetaNetX MNXR30609

3. Oxaloacetate synthase, reversible, EC 2.3.3.1, 2.3.3.3, 4.1.3.7
   Citrate + CoA + H+ <-> Acetyl-CoA + H2O + Oxaloacetate  (cytoplasm)
   Genes: N201_RS17150
   MetaNetX MNXR1298

4. (S)-Malate:FAD oxidoreductase, EC 1.1.5.4
   FAD + L-malate <-> FADH2 + Oxaloacetate  (cytoplasm)
   Genes: N201_RS14755
   MetaNetX MNXR82305

5. ITP oxaloacetate carboxy lyase adding ITP phosphoenolpyruvate forming, irreversible
   ITP(3-) + Oxaloacetate -> CO2 + IDP(3-) + Phosphoenolpyruvate  (cytoplasm)
   Genes: N201_RS10720 or WP_015642938.1

6. 2-oxoglutarate synthase (rev), EC 1.2.7.3
   CO2 + Reduced ferredoxin + Succinyl-CoA <-> 2-Oxoglutarate + CoA + Oxidized ferredoxin + H+  (cytoplasm)
   Genes: N201_RS16410 or N201_RS16420 or N201_RS16415 or N201_RS16405
   MetaNetX MNXR84838

7. succinate dehyrdogenase, EC 1.3.99.1
   FADH2 + Ubiquinone-8 <-> FAD + Ubiquinol-8  (cytoplasm)
   Genes: N201_RS13080 and N201_RS13075
   MetaNetX MNXR84240

8. fumarate reductase, EC 1.3.99.1
   Fumarate + Menaquinol 8 -> Menaquinone 8 + Succinate  (cytoplasm)
   Genes: N201_RS13075 or (WP_000706006.1 and unknown genes or (N201_RS13080 and N201_RS13075)
   MetaNetX MNXR26704

9. Malate dehydrogenase (menaquinone 8 as acceptor), EC 1.1.5.4
   L-malate + Menaquinone 8 -> Menaquinol 8 + Oxaloacetate  (cytoplasm)
   Genes: N201_RS14755
   MetaNetX MNXR26688

10. succinate dehydrogenase, EC 1.3.5.2
   FAD + Succinate <-> FADH2 + Fumarate  (cytoplasm)
   Genes: (unknown gene and N201_RS13080 and N201_RS13075) or WP_000706006.1
   MetaNetX MNXR82874

11. fumarate reductase, EC 1.3.99.1
   2-Demethylmenaquinol 8 + Fumarate -> 2-Demethylmenaquinone 8 + Succinate  (cytoplasm)
   Genes: N201_RS13075 or unknown genes and WP_000706006.1) or (N201_RS13080 and N201_RS13075)
   MetaNetX MNXR69006

12. succinate dehydrogenase (irreversible), EC 1.3.5.2
   Ubiquinone-8 + Succinate -> Fumarate + Ubiquinol-8  (cytoplasm)
   Genes: N201_RS13075 or unknown genes and WP_000706006.1) or (N201_RS13075 and N201_RS13080)
   MetaNetX MNXR69008

13. fumarate reductase, EC 1.3.99.1
   Fumarate + Ubiquinol-8 -> Ubiquinone-8 + Succinate  (cytoplasm)

14. Fumarase, EC 4.2.1.2
   Fumarate + H2O <-> L-malate  (cytoplasm)
   Genes: N201_RS16960
   Rhea 12463; KEGG R01082; MetaNetX MNXR99705

15. Malate dehydrogenase (ubiquinone 8 as acceptor), EC 1.1.5.4
   L-malate + Ubiquinone-8 -> Oxaloacetate + Ubiquinol-8  (cytoplasm)
   Genes: N201_RS14755
   MetaNetX MNXR69427